Fatty acid elongation in Cedecea davisae DSM 4568
Subsystem of 566551.12 (emmamglass/ProbioticsAndWomensHealth), a genome-scale metabolic model of Cedecea davisae DSM 4568. It holds 24 reactions and 10 genes.
The model file names no subsystems; reactions are grouped by the subsystem or pathway that their identifiers have in BiGG, VMH, KEGG or MetaCyc, so a group may be only a fragment of its pathway.
Identifiers like clap:NCTC11466_02006 are KEGG genes, often of other species, which seem to stand in for this genome's matching genes.

1. Enoyl-Coa Hydratase (C10:0) (rxn34730_c), EC 4.2.1.17, 4.2.1.74
   (S)-Hydroxydecanoyl-CoA <-> (2E)-Decenoyl-CoA + H2O  (cytosol)
   Genes: clap:NCTC11466_02006 or pset:THL1_3536 or cnt:JT31_19200 or cnt:JT31_00490 or sthr:BXT84_12400 or cem:LH23_06285 or dex:HWD60_13890

2. Trans-Dec-2-Enoyl-Coa Reductase (rxn32093_c), EC 1.3.1.38, 1.3.1.8
   NADPH + H+ + (2E)-Decenoyl-CoA <-> NADP + Decanoyl-CoA  (cytosol)
   Genes: luo:HHL09_11985

3. 3-ketoacyl-CoA thiolase (rxn19982_c), EC 2.3.1.16
   3-Oxododecanoyl-CoA + CoA <-> Acetyl-CoA + Decanoyl-CoA  (cytosol)
   Genes: cnt:JT31_19195 or cnt:JT31_11425

4. Acetyl-Coa C-Acyltransferase, Putative / 3-Ketoacyl-Coa Thiolase, Putative (rxn19980_c), EC 2.3.1.16, 2.3.1.9
   Acetyl-CoA + Butyryl-CoA <-> 3-Oxohexanoyl-CoA + CoA  (cytosol)
   Genes: cnt:JT31_19195 or cnt:JT31_11425

5. 3-Hydroxyacyl-Coa Dehydrogenase (C6:0) (rxn34734_c), EC 1.1.1.211, 1.1.1.35
   NADH + H+ + 3-Oxohexanoyl-CoA <-> NAD + (S)-Hydroxyhexanoyl-CoA  (cytosol)
   Genes: cnt:JT31_19200 or cem:LH23_06285

6. Enoyl-Coa Hydratase (C6:0) (rxn34728_c), EC 4.2.1.-, 4.2.1.17, 4.2.1.74
   (S)-Hydroxyhexanoyl-CoA <-> (2E)-Hexenoyl-CoA + H2O  (cytosol)
   Genes: clap:NCTC11466_02006 or cnt:JT31_19200 or cnt:JT31_00490 or sthr:BXT84_12400 or cem:LH23_06285 or dex:HWD60_13890

7. Trans-Hex-2-Enoyl-Coa Reductase (rxn32210_c), EC 1.3.1.38, 1.3.1.8
   NADPH + H+ + (2E)-Hexenoyl-CoA <-> NADP + Hexanoyl-CoA  (cytosol)
   Genes: luo:HHL09_11985

8. Acetyl-Coa C-Acyltransferase, Putative / 3-Ketoacyl-Coa Thiolase, Putative (rxn19989_c), EC 2.3.1.16
   Acetyl-CoA + Hexanoyl-CoA <-> 3-Oxooctanoyl-CoA + CoA  (cytosol)
   Genes: cnt:JT31_19195 or cnt:JT31_11425

9. 3-Hydroxyacyl-Coa Dehydrogenase (C8:0) (rxn34735_c), EC 1.1.1.211, 1.1.1.35
   NADH + H+ + 3-Oxooctanoyl-CoA <-> NAD + (S)-Hydroxyoctanoyl-CoA  (cytosol)
   Genes: cnt:JT31_19200 or cem:LH23_06285

10. Enoyl-Coa Hydratase (C8:0) (rxn34729_c), EC 4.2.1.17, 4.2.1.74
   (S)-Hydroxyoctanoyl-CoA <-> (2E)-Octenoyl-CoA + H2O  (cytosol)
   Genes: clap:NCTC11466_02006 or pset:THL1_3536 or cnt:JT31_19200 or cnt:JT31_00490 or sthr:BXT84_12400 or cem:LH23_06285 or dex:HWD60_13890

11. Trans-Oct-2-Enoyl-Coa Reductase (rxn33327_c), EC 1.3.1.38, 1.3.1.8
   NADPH + H+ + (2E)-Octenoyl-CoA <-> NADP + Octanoyl-CoA  (cytosol)
   Genes: luo:HHL09_11985

12. 3-ketoacyl-CoA thiolase (rxn19988_c), EC 2.3.1.16
   3-Oxodecanoyl-CoA + CoA <-> Acetyl-CoA + Octanoyl-CoA  (cytosol)
   Genes: cnt:JT31_19195 or cnt:JT31_11425

13. 3-ketoacyl-CoA thiolase (rxn19979_c), EC 2.3.1.155, 2.3.1.16
   3-Oxopalmitoyl-CoA + CoA <-> Acetyl-CoA + Myristoyl-CoA  (cytosol)
   Genes: cnt:JT31_19195 or cnt:JT31_11425

14. 3-ketoacyl-CoA thiolase (rxn19986_c), EC 2.3.1.16
   3-Oxotetradecanoyl-CoA + CoA <-> Acetyl-CoA + Lauroyl-CoA  (cytosol)
   Genes: cnt:JT31_19195 or cnt:JT31_11425

15. NADPH-dependent trans-2-enoyl-CoA reductase (rxn38811_c), EC 1.3.1.38, 1.3.1.8
   NADP + Lauroyl-CoA <-> NADPH + H+ + (2E)-Dodecenoyl-CoA  (cytosol)
   Genes: luo:HHL09_11985

16. Enoyl-Coa Hydratase (C12:0) (rxn34731_c), EC 4.2.1.17, 4.2.1.74
   (S)-3-Hydroxydodecanoyl-CoA <-> (2E)-Dodecenoyl-CoA + H2O  (cytosol)
   Genes: clap:NCTC11466_02006 or pset:THL1_3536 or cnt:JT31_19200 or cnt:JT31_00490 or sthr:BXT84_12400 or cem:LH23_06285 or dex:HWD60_13890

17. Trans-Tetradec-2-Enoyl-Coa Reductase (rxn32850_c), EC 1.3.1.38, 1.3.1.8
   NADPH + H+ + (2E)-Tetradecenoyl-CoA <-> NADP + Myristoyl-CoA  (cytosol)
   Genes: luo:HHL09_11985

18. 3-Hydroxyacyl-Coa Dehydrogenase (C12:0) (rxn34737_c), EC 1.1.1.211, 1.1.1.35
   NADH + H+ + 3-Oxododecanoyl-CoA <-> NAD + (S)-3-Hydroxydodecanoyl-CoA  (cytosol)
   Genes: cnt:JT31_19200 or cem:LH23_06285

19. 3-Hydroxyacyl-Coa Dehydrogenase (C14:0) (rxn34738_c), EC 1.1.1.211, 1.1.1.35
   NADH + H+ + 3-Oxotetradecanoyl-CoA <-> NAD + (S)-3-Hydroxytetradecanoyl-CoA  (cytosol)
   Genes: cnt:JT31_19200 or cem:LH23_06285

20. Enoyl-Coa Hydratase (C14:0) (rxn34732_c), EC 4.2.1.17, 4.2.1.74
   (S)-3-Hydroxytetradecanoyl-CoA <-> (2E)-Tetradecenoyl-CoA + H2O  (cytosol)
   Genes: clap:NCTC11466_02006 or pset:THL1_3536 or cnt:JT31_19200 or cnt:JT31_00490 or sthr:BXT84_12400 or cem:LH23_06285 or dex:HWD60_13890

21. 3-Hydroxyacyl-Coa Dehydrogenase (C16:0) (rxn34739_c), EC 1.1.1.211, 1.1.1.35
   NADH + H+ + 3-Oxopalmitoyl-CoA <-> NAD + (S)-3-Hydroxyhexadecanoyl-CoA  (cytosol)
   Genes: cnt:JT31_19200 or cem:LH23_06285

22. Enoyl-Coa Hydratase (C16:0) (rxn34733_c), EC 4.2.1.17, 4.2.1.74
   (S)-3-Hydroxyhexadecanoyl-CoA <-> (2E)-Hexadecenoyl-CoA + H2O  (cytosol)
   Genes: clap:NCTC11466_02006 or pset:THL1_3536 or cnt:JT31_19200 or cnt:JT31_00490 or sthr:BXT84_12400 or cem:LH23_06285 or dex:HWD60_13890

23. Hexadecanoyl-Coa:Nadp+ Trans-2-Oxidoreductase; (rxn33082_c), EC 1.3.1.38, 1.3.1.8
   NADPH + H+ + (2E)-Hexadecenoyl-CoA <-> NADP + Palmitoyl-CoA  (cytosol)
   Genes: luo:HHL09_11985

24. (3S)-3-Hydroxyacyl-CoA hydro-lyase (rxn06216_c), EC 4.2.1.-, 4.2.1.134, 4.2.1.17
   (S)-3-Hydroxyacyl-CoA <-> trans-2-Enoyl-CoA + H2O  (cytosol)
   Genes: dex:HWD60_13890

Genes: clap:NCTC11466_02006, pset:THL1_3536, cnt:JT31_19200, cnt:JT31_00490, sthr:BXT84_12400, cem:LH23_06285, dex:HWD60_13890, cnt:JT31_19195, cnt:JT31_11425, luo:HHL09_11985